AGORA2 Campylobacter coli 2685: Vitamin A metabolism
Organism: Campylobacter coli 2685
4 reactions and 5 genes.

reaction | equation | compartment | EC | gene rule | PMID
RDH1: Retinol Dehydrogenase (All-Trans) | Nicotinamide adenine dinucleotide + All-trans-Retinol <=> proton + Nicotinamide adenine dinucleotide - reduced + All-trans-Retinal | cytosol | 1.1.1.1, 1.1.1.105 | WP_002794580.1 or CCO112_RS04165 | -
RETI1: Retinol Isomerase (11-Cis) | All-trans-Retinol <=> 11-cis-retinol | cytosol | 5.2.1.7 | WP_002779151.1 | -
HMR_6671: Long-Chain-Alcohol O-Fatty-Acyltransferase | Palmitoyl-CoA (n-C16:0CoA) + 11-cis-retinol <=> 11-Cis-Retinyl-Palmitate + Coenzyme A | cytosol | 2.3.1.75, 2.3.1.76, 2.3.1.135 | WP_002784232.1 or CCO112_RS08670 | -
RTNLAT: Acyl-CoA:retinol O-acyltransferase | Acyl coenzyme A + All-trans-Retinol <=> Retinyl Ester + Coenzyme A + proton | cytosol | - | CCO112_RS08670 or WP_002784232.1 | -

Genes: WP_002784232.1, CCO112_RS08670, WP_002794580.1, CCO112_RS04165, WP_002779151.1